O-glycan degradation in Salmonella enterica subsp enterica serovar Agona str 20 H 06
Subsystem of AGORA2 Salmonella enterica subsp enterica serovar Agona str 20 H 06, a genome-scale metabolic model of Salmonella enterica subsp enterica serovar Agona str 20 H 06, version 2.01. It holds 5 reactions and 4 genes.

1. GD1b synthase
   CMP-N-acetyl-beta-neuraminate(2-) + ganglioside GM1 ⇌ CMP + GD1b + proton  (cytosol)
   Genes: WP_000348074.1 or SA20_RS20525

2. GD2 synthase
   N-Acetyl-D-galactosaminyl-1,4-beta-N-acetylneuraminyl-2,3-alpha-D- galactosyl-1,4-beta-D-glucosylceramide + CMP-N-acetyl-beta-neuraminate(2-) ⇌ CMP + GD2 + proton  (cytosol)
   Genes: SA20_RS20525 or WP_000348074.1

3. GQ1 synthase
   CMP-N-acetyl-beta-neuraminate(2-) + GT1a ⇌ CMP + GQ1 + proton  (cytosol)
   Genes: WP_000348074.1 or SA20_RS20525

4. GT1b synthase
   CMP-N-acetyl-beta-neuraminate(2-) + N-acetylneuraminosyl-D-galactosyl-N-acetyl-D-galactosaminyl-(N-acetylneuraminosyl)-D-galactosyl-D-glucosylceramide dianion ⇌ CMP + GT1b + proton  (cytosol)
   Genes: WP_000348074.1 or SA20_RS20525

5. Sialidase, Cytosol (Neu2)
   GT1b + Water → N-acetylneuraminate + GD1b  (cytosol)
   Genes: SA20_RS23640 or WP_000871527.1